AGORA 1.03 Staphylococcus saprophyticus subsp. saprophyticus ATCC 15305: Histidine metabolism
Organism: Staphylococcus saprophyticus subsp. saprophyticus ATCC 15305
17 reactions and 22 genes.

reaction | equation | compartment | EC | gene rule | PMID
ATP phosphoribosyltransferase | ATP + 5-Phospho-alpha-D-ribose 1-diphosphate → Diphosphate + 1-(5-Phosphoribosyl)-ATP | cytosol | 2.4.2.17 | 342451.4.peg.333 or 342451.4.peg.338 or 342451.4.peg.339 | -
phosphoribosyl-ATP pyrophosphatase | H2O + 1-(5-Phosphoribosyl)-ATP → H+ + Diphosphate + 1-(5-Phosphoribosyl)-AMP | cytosol | 3.6.1.31 | g.966.peg.1233 and g.966.peg.1233 | -
phosphoribosyl-AMP cyclohydrolase | H2O + 1-(5-Phosphoribosyl)-AMP → 1-(5-Phosphoribosyl)-5-[(5-phosphoribosylamino)methylideneamino]imidazole-4-carboxamide | cytosol | 3.5.4.19 | g.966.peg.1233 and g.966.peg.1233 | -
1-(5-phosphoribosyl)-5-[(5-phosphoribosylamino)methylideneamino)imidazole-4-carboxamide isomerase | 1-(5-Phosphoribosyl)-5-[(5-phosphoribosylamino)methylideneamino]imidazole-4-carboxamide ⇌ 5-[(5-phospho-1-deoxyribulos-1-ylamino)methylideneamino]-1-(5-phosphoribosyl)imidazole-4-carboxamide | cytosol | 5.3.1.16 | g.966.peg.1920 | -
Imidazole-glycerol-3-phosphate synthase | L-glutamine + 5-[(5-phospho-1-deoxyribulos-1-ylamino)methylideneamino]-1-(5-phosphoribosyl)imidazole-4-carboxamide → 5-Amino-1-(5-Phospho-D-ribosyl)imidazole-4-carboxamide + D-erythro-1-(Imidazol-4-yl)glycerol 3-phosphate + L-glutamate(1-) + H+ | cytosol | 2.4.2.-, 4.1.3.-, 4.3.2. | 342451.4.peg.334 | -
imidazoleglycerol-phosphate dehydratase | D-erythro-1-(Imidazol-4-yl)glycerol 3-phosphate → H2O + 3-(Imidazol-4-yl)-2-oxopropyl phosphate | cytosol | 4.2.1.19 | 342451.4.peg.335 | -
Histidinol-phosphate aminotransferase (EC 2.6.1.9) | 2-Oxoglutarate + L-Histidinol phosphate ⇌ L-glutamate(1-) + 3-(Imidazol-4-yl)-2-oxopropyl phosphate | cytosol | 2.6.1.9 | 342451.4.peg.336 | -
histidinol-phosphatase | H2O + L-Histidinol phosphate → L-Histidinol + phosphate | cytosol | 3.1.3.15 | - | -
histidinol dehydrogenase | H2O + L-Histidinol + 2 NAD+ → 3 H+ + L-histidine + 2 NADH | cytosol | 1.1.1.23 | 342451.4.peg.313 or 342451.4.peg.337 | -
Histidase | L-histidine → Ammonium + Urocanate | cytosol | - | g.966.peg.2462 | -
Urocanase | H2O + Urocanate → 4-Imidazolone-5-propanoate | cytosol | 4.2.1.49 | g.966.peg.2153 | -
Imidazolonepropionase | 4-Imidazolone-5-propanoate + H2O → N-Formimidoyl-L-glutamate + H+ | cytosol | 3.5.2, 3.5.2.7 | g.966.peg.2098 or (g.966.peg.916 or g.966.peg.2039) | -
formimidoylglutamase | N-Formimidoyl-L-glutamate + H2O + H+ → Formamide + L-glutamate(1-) | cytosol | 3.5.3.8 | (g.966.peg.2318 or g.966.peg.2349) or g.966.peg.19 | -
L-histidinol:NAD+ oxidoreductase | L-Histidinol + NAD+ ⇌ H+ + L-Histidinal + NADH | cytosol | - | g.966.peg.1351 or g.966.peg.1351 | -
L-histidinal:NAD+ oxidoreductase | H2O + L-Histidinal + NAD+ → 2 H+ + L-histidine + NADH | cytosol | - | g.966.peg.1351 or g.966.peg.1351 | -
Imidazole Acetaldeyde Dehydrogenase | H2O + imidazole-4-acetaldehyde + NAD+ → 2 H+ + imidazol-4-ylacetate + NADH | cytosol | 1.2.1.3 | g.966.peg.2232 or g.966.peg.2478 | -
iad[c] amidohydrolase | H2O + Indole-3-acetamide → indole-3-acetate + Ammonium | cytosol | - | g.966.peg.642 | -

Genes: 342451.4.peg.333, 342451.4.peg.338, 342451.4.peg.339, g.966.peg.2318, g.966.peg.2349, g.966.peg.19, g.966.peg.2462, 342451.4.peg.313, 342451.4.peg.337, g.966.peg.1351, 342451.4.peg.336, 342451.4.peg.334, 342451.4.peg.335, g.966.peg.2232, g.966.peg.2478, g.966.peg.642, g.966.peg.2098, g.966.peg.916, g.966.peg.2039, g.966.peg.1233, g.966.peg.1920, g.966.peg.2153